Cardiolipin Biosynthesis CL(20:0/20:0/20:3(5Z,8Z,11Z)/20:3(8Z,11Z,14Z)) (SMP0086606, PW087625)

Organism: Caenorhabditis elegans
Category: Metabolic

Summary
Cardiolipin (CL) is an important component of the inner mitochondrial membrane where it constitutes about 20% of the total lipid composition. It is essential for the optimal function of numerous enzymes that are involved in mitochondrial energy metabolism (Wikipedia). Cardiolipin biosynthesis occurs mainly in the mitochondria, but there also exists an alternative synthesis route for CDP-diacylglycerol that takes place in the endoplasmic reticulum. This second route may supplement this pathway. All membrane-localized enzymes are coloured dark green in the image. First, dihydroxyacetone phosphate (or glycerone phosphate) from glycolysis is used by the cytosolic enzyme glycerol-3-phosphate dehydrogenase [NAD(+)] to synthesize sn-glycerol 3-phosphate. Second, the mitochondrial outer membrane enzyme glycerol-3-phosphate acyltransferase esterifies an acyl-group to the sn-1 position of sn-glycerol 3-phosphate to form 1-acyl-sn-glycerol 3-phosphate (lysophosphatidic acid or LPA). Third, the enzyme 1-acyl-sn-glycerol-3-phosphate acyltransferase converts LPA into phosphatidic acid (PA or 1,2-diacyl-sn-glycerol 3-phosphate) by esterifying an acyl-group to the sn-2 position of the glycerol backbone. PA is then transferred to the inner mitochondrial membrane to continue cardiolipin synthesis. Fourth, magnesium-dependent phosphatidate cytidylyltransferase catalyzes the conversion of PA into CDP-diacylglycerol. Fifth, CDP-diacylglycerol--glycerol-3-phosphate 3-phosphatidyltransferase synthesizes phosphatidylglycerophosphate (PGP). Sixth, phosphatidylglycerophosphatase and protein-tyrosine phosphatase dephosphorylates PGP to form phosphatidylglycerol (PG). Last, cardiolipin synthase catalyzes the synthesis of cardiolipin by transferring a phosphatidyl group from a second CDP-diacylglycerol to PG.

Steps
1. NADH + Dihydroxyacetone phosphate + Hydrogen Ion => NAD + Glycerol 3-phosphate; catalysed by Glycerol-3-phosphate dehydrogenase [NAD(+)], cytoplasmic (gpdh-2)
2. Eicosanoyl-CoA + Glycerol 3-phosphate => Coenzyme A + LPA(20:0/0:0); catalysed by Probable glycerol-3-phosphate acyltransferase, mitochondrial (acl-6)
3. Eicosanoyl-CoA + LPA(20:0/0:0) => Coenzyme A + PA(20:0/20:0); catalysed by Putative 1-acyl-sn-glycerol-3-phosphate acyltransferase acl-1 (acl-1)
4. Transport: PA(20:0/20:0) [Mitochondrial Outer Membrane] => PA(20:0/20:0) [Mitochondrial Inner Membrane]
5. Cytidine triphosphate + PA(20:0/20:0) => CDP-DG(20:0/20:0) + Pyrophosphate; catalysed by Phosphatidate cytidylyltransferase (cdgs-1); EC 2.7.7.41
6. CDP-DG(20:0/20:0) + Glycerol 3-phosphate => Cytidine monophosphate + PGP(20:0/20:0); catalysed by CDP-diacylglycerol--glycerol-3-phosphate 3-phosphatidyltransferase (pgs-1); EC 2.7.8.5
7. Water + PGP(20:0/20:0) => PG(20:0/20:0) + Phosphate; catalysed by Uncharacterized protein (F13D11.3)
8. CDP-DG(20:3(5Z,8Z,11Z)/20:3(8Z,11Z,14Z)) + PG(20:0/20:0) => Cytidine monophosphate + CL(20:0/20:0/20:3(5Z,8Z,11Z)/20:3(8Z,11Z,14Z)); catalysed by Probable cardiolipin synthase (CMP-forming) (crls-1)

Linked pathways
Glycolysis via Dihydroxyacetone phosphate

Proteins
Probable glycerol-3-phosphate dehydrogenase 2 (gpdh-2, P34517); Probable cardiolipin synthase (CMP-forming) (crls-1, O01916); Uncharacterized protein (F13D11.3, Q19388); CDP-diacylglycerol--glycerol-3-phosphate 3-phosphatidyltransferase (pgs-1, Q9BL79); Phosphatidate cytidylyltransferase (cdgs-1, P53439); Putative 1-acyl-sn-glycerol-3-phosphate acyltransferase acl-1 (acl-1, Q93841); Probable glycerol-3-phosphate acyltransferase, mitochondrial (acl-6, Q22949)

Metabolites
CDP-DG(20:0/20:0); CDP-DG(20:3(5Z,8Z,11Z)/20:3(8Z,11Z,14Z)); CL(20:0/20:0/20:3(5Z,8Z,11Z)/20:3(8Z,11Z,14Z)); Coenzyme A; Cytidine monophosphate; Cytidine triphosphate; Dihydroxyacetone phosphate; Eicosanoyl-CoA; Glycerol 3-phosphate; Hydrogen Ion; LPA(20:0/0:0); NAD; NADH; PA(20:0/20:0); PG(20:0/20:0); PGP(20:0/20:0); Phosphate; Pyrophosphate; Water